One subsystem of Model Exported from COBRA Toolbox (emilpaulitz/PCM), a genome-scale metabolic model of Arabidopsis thaliana: 3 reactions and 1 gene.

- NADP+ + 5,6-Dihydrouracil <-> NADPH + H+, proton + Uracil in the chloroplast. 5,6-Dihydrouracil:NADP+ oxidoreductase (EC 1.3.1.2), encoded by PYD1.
- H2O, water + H+, proton + 3-Ureidopropionate -> CO2, carbon dioxide + Ammonia + beta-Alanine in the chloroplast. 3-ureidopropanoate amidohydrolase (EC 3.5.1.6), encoded by unknown gene. Evidence and GPR from Uniprot or BRENDA
- H2O, water + 5,6-Dihydrouracil <-> 3-Ureidopropionate in the chloroplast. 5,6-dihydrouracil amidohydrolase (EC 3.5.2.2), encoded by unknown gene. Evidence and GPR from Uniprot or BRENDA

Subsystem: MetaCyc:uracil degradation I (reductive)